Phenylalanine metabolism - Stutzerimonas stutzeri DSM 10701
KEGG pathway psj00360
Organism: Stutzerimonas stutzeri DSM 10701 (Prokaryotes > Bacteria > other Gammaproteobacteria > Stutzerimonas)
The steps and any description are KEGG's general ones. This genome's genes are matched to them by orthology.
Class: Metabolism > Amino acid metabolism

Reactions
  Phenylpyruvate <=> L-Phenylalanine. L-Phenylalanine + 2-Oxoglutarate <=> Phenylpyruvate + L-Glutamate (R00694, EC 2.6.1.1, 2.6.1.57, 2.6.1.9). Catalysed by aspartate aminotransferase: PSJM300_16240; histidinol-phosphate aminotransferase: PSJM300_03890, PSJM300_11405; aromatic-amino-acid transaminase: PSJM300_07900.
  D-Phenylalanine => Phenylpyruvate. D-Phenylalanine + H2O + Quinone <=> Phenylpyruvate + Ammonia + Hydroquinone (R01374, EC 1.4.5.1). Catalysed by D-amino-acid dehydrogenase: PSJM300_02340, PSJM300_09330, PSJM300_18870.
  Phenylpyruvate => 2-Hydroxyphenylacetate. Phenylpyruvate + Oxygen <=> 2-Hydroxyphenylacetate + CO2 (R01372, EC 1.13.11.27). Catalysed by 4-hydroxyphenylpyruvate dioxygenase: PSJM300_16280.
  L-Phenylalanine => L-Tyrosine. Tetrahydrobiopterin + L-Phenylalanine + Oxygen <=> Dihydrobiopterin + L-Tyrosine + H2O (R01795, EC 1.14.16.1). Catalysed by phenylalanine-4-hydroxylase: phhA (PSJM300_16230).
